Toluene degradation in Pseudomonas putida (strain GB-1)
Subsystem of Path2Models BMID000000140423, a genome-scale metabolic model of Pseudomonas putida (strain GB-1). It holds 17 reactions and 25 genes.
The model assigns no subsystems; reactions are grouped by the KEGG pathway of their KEGG reaction, so a group may be only a fragment of its pathway. Arrows are two-way because the pipeline did not curate directions.

1. 4-Methylmuconolactone lyase (decyclizing) (MNXR59822_i), EC 5.5.1.1, 5.5.1.7
   H(+) + 3-methyl-cis,cis-muconate <-> 4-carboxylatomethyl-4-methylbut-2-en-1,4-olide(1-)  (intracellular)
   Genes: PputGB1_2204
   KEGG R05300

2. 4-Methylcatechol:oxygen 1,2-oxidoreductase(decyclizing) (MNXR59821_i), EC 1.13.11.1
   2 H(+) + 3-methyl-cis,cis-muconate <-> dioxygen + 4-methylcatechol  (intracellular)
   Genes: PputGB1_2206 or PputGB1_2683 or PputGB1_3313
   KEGG R05299

3. toluene,NADH:oxygen oxidoreductase (1,2-hydroxylating) (MNXR7592_i), EC 1.14.12.11
   H(+) + NADH(2-) + dioxygen + toluene <-> toluene-cis-1,2-dihydrodiol + NAD(+)  (intracellular)
   Genes: PputGB1_2815
   KEGG R03559

4. 3-hydroxybenzaldehyde:NAD+ oxidoreductase (MNXR17452_i), EC 1.2.1.28, 1.2.1.64
   H2O + 3-hydroxybenzaldehyde + NAD(+) <-> H(+) + H(+) + NADH(2-) + 3-hydroxybenzoate  (intracellular)
   Genes: PputGB1_3244
   KEGG R07667

5. 3-hydroxybenzaldehyde:NADP+ oxidoreductase (MNXR17451_i), EC 1.2.1.7
   H2O + 3-hydroxybenzaldehyde + NADP(+) <-> 2 H(+) + NADPH + 3-hydroxybenzoate  (intracellular)
   Genes: PputGB1_3244
   KEGG R07666

6. Benzaldehyde:NAD+ oxidoreductase (MNXR988_i), EC 1.17.1.4, 1.2.1.21, 1.2.1.24, 1.2.1.28, 1.2.1.29, 1.2.1.3, 1.2.1.36, 1.2.1.39, 1.2.1.5, 1.2.1.64, 1.5.1.12
   H2O + benzaldehyde + NAD(+) <-> 2 H(+) + NADH(2-) + benzoate  (intracellular)
   Genes: PputGB1_3244
   KEGG R01419, R01486

7. benzaldehyde:NADP+ oxidoreductase (MNXR6971_i), EC 1.2.1.28, 1.2.1.5, 1.2.1.7
   H2O + benzaldehyde + NADP(+) <-> 2 H(+) + benzoate + NADPH  (intracellular)
   Genes: PputGB1_3244
   KEGG R01420

8. Aromatic alcohol:NAD+ oxidoreductase (MNXR987_i), EC 1.1.1.1, 1.1.1.245, 1.1.1.90
   H(+) + NADH(2-) + benzaldehyde <-> benzyl alcohol + NAD(+)  (intracellular)
   Genes: PputGB1_3245
   KEGG R01487, R01763

9. 4-hydroxybenzaldehyde:NAD+ oxidoreductase (MNXR5337_i), EC 1.17.1.4, 1.2.1.28, 1.2.1.64, 1.2.1.67
   H2O + 4-hydroxybenzaldehyde + NAD(+) <-> 2 H(+) + NADH(2-) + 4-hydroxybenzoate  (intracellular)
   Genes: PputGB1_3244
   KEGG R01293

10. 4-Hydroxybenzaldehyde:NADP+ oxidoreductase (MNXR10055_i), EC 1.2.1.-, 1.2.1.64, 1.2.1.7
   H2O + NADP(+) + 4-hydroxybenzaldehyde <-> 2 H(+) + 4-hydroxybenzoate + NADPH  (intracellular)
   Genes: PputGB1_3244
   KEGG R01294

11. Toluene,NADPH:oxogen oxidoreductase (2-hydroxylating) (MNXR15356_i), EC 1.14.13.-
   H2O + NADP(+) + o-cresol <-> H(+) + dioxygen + NADPH + toluene  (intracellular)
   Genes: PputGB1_3306 or PputGB1_3307 or PputGB1_3308 or PputGB1_3309 or PputGB1_3310 or PputGB1_3311
   KEGG R03560

12. o-Cresol,NADPH:oxogen oxidoreductase (2-hydroxylating) (MNXR15381_i), EC 1.14.13.-
   H(+) + dioxygen + o-cresol + NADPH <-> 3-methylcatechol + H2O + NADP(+)  (intracellular)
   Genes: PputGB1_3306 or PputGB1_3307 or PputGB1_3308 or PputGB1_3309 or PputGB1_3310 or PputGB1_3311
   KEGG R03608

13. Toluene,NADPH:oxogen oxidoreductase (3-hydroxylating) (MNXR15357_i), EC 1.14.13.-
   H2O + 3-phenylphenol + NADP(+) <-> H(+) + dioxygen + NADPH + toluene  (intracellular)
   Genes: PputGB1_4199
   KEGG R03562

14. muconate cycloisomerase (MNXR61069_i), EC 5.5.1.1
   H(+) + 3-methyl-cis,cis-muconate <-> 4-carboxylatomethyl-3-methylbut-2-en-1,4-olide(1-)  (intracellular)
   Genes: PputGB1_2204
   KEGG R09229

15. 3-methyl-5-oxo-2,5-dihydrofuran-2-acetate delta3-delat2-isomerase (MNXR18705_i), EC 5.3.3.-, 5.3.3.4, 5.5.1.-
   4-carboxylatomethyl-3-methylbut-2-en-1,4-olide(1-) <-> 4-methyl-3-oxoadipate-enol-lactone  (intracellular)
   Genes: MetaCyc_GIXB_2265_MONOMER
   KEGG R09225

16. R09226 (MNXR18706_i), EC 3.1.1.-, 3.1.1.24
   H2O + 4-methyl-3-oxoadipate-enol-lactone <-> H(+) + 4-methyl-3-oxoadipate  (intracellular)
   Genes: MetaCyc_GIXB_4512_MONOMER
   KEGG R09226

17. R05599 (MNXR16220_i), EC 4.2.1.-
   H2O + (E)-2-benzylidenesuccinyl-CoA(5-) <-> 2-carboxymethyl-3-hydroxyphenylpropionyl-CoA  (intracellular)
   Genes: MetaCyc_GIXB_1458_MONOMER or MetaCyc_GIXB_1894_MONOMER or MetaCyc_GIXB_2234_MONOMER or MetaCyc_GIXB_2240_MONOMER or MetaCyc_GIXB_2497_MONOMER or MetaCyc_GIXB_2673_MONOMER or MetaCyc_GIXB_2686_MONOMER or MetaCyc_GIXB_3691_MONOMER or MetaCyc_GIXB_4475_MONOMER
   KEGG R05599